UMP biosynthesis I in an organism or community that the file does not name
Subsystem of SRR22360822_bin.19 (ParkinsonLab/Chicken_microbiome), a genome-scale metabolic model of an organism or community that the file does not name. It holds 3 reactions and 1 gene.

1. L-Glutamine amidohydrolase, EC 6.3.5.4
   H2O + L-Glutamine → NH3 + L-Glutamate  (cytosol)
   Genes: k141_121697_6951_5188

2. hydrogen-carbonate:L-glutamine amido-ligase (ADP-forming, carbamate-phosphorylating), EC 6.3.5.5, 2.7.2.9
   H2O + 2 ATP + L-Glutamine + H2CO3 → 2 H+ + 2 ADP + L-Glutamate + Phosphate + Carbamoylphosphate  (cytosol)

3. rxn07456, EC 6.3.5.5, 2.7.2.9
   NH3 + 2 ATP + H2CO3 → 2 H+ + 2 ADP + Phosphate + Carbamoylphosphate  (cytosol)